AGORA2 Bacteroides ovatus 3 8 47FAA: Inositol phosphate metabolism
Organism: Bacteroides ovatus 3 8 47FAA
10 reactions and 11 genes.

reaction | equation | compartment | EC | gene rule | PMID
1-Phosphatidyl-1D-Myo-Inositol-3, 4-Bisphosphate 4-Phosphohydrolase | H2O + 1-phosphatidyl-1D-myo-inositol 3,4-bisphosphate(5-) → 1-phosphatidyl-1D-myo-inositol 3-phosphate(3-) + phosphate | cytosol | 3.1.3.66 | HMPREF1017_RS02080 | -
Inositol-1, 4, 5-Trisphosphate 3-Kinase | ATP + 1D-myo-inositol 1,4,5-trisphosphate(6-) → ADP + H+ + 1D-myo-inositol 1,3,4,5-tetrakisphosphate(8-) | cytosol | - | WP_004307026.1 or HMPREF1017_RS03200 | -
Myo-inositol-1-phosphate isomerase | 1D-myo-inositol 1-phosphate(2-) ⇌ D-Glucose 6-phosphate | cytosol | 5.5.1.4 | HMPREF1017_RS15325 | -
Myo-Inositol 1-Phosphatase | H2O + 1D-myo-inositol 1-phosphate(2-) → myo-inositol + phosphate | cytosol | 3.1.3.25 | HMPREF1017_RS24140 | -
inositol 2 dehydrogenase | myo-inositol + NAD+ → 2-Inosose + H+ + NADH | cytosol | 1.1.1.18 | HMPREF1017_RS10935 or HMPREF1017_RS04975 or HMPREF1017_RS04970 | -
Inositol-3, 4-Bisphosphate 4-Phosphatase | H2O + 1D-myo-Inositol 3,4-bisphosphate → 1D-myo-inositol 3-phosphate(2-) + phosphate | cytosol | 3.1.3.66 | HMPREF1017_RS02080 | -
Myo-Inositol 3-Phosphatase | H2O + 1D-myo-inositol 3-phosphate(2-) → myo-inositol + phosphate | cytosol | 3.1.3.25 | HMPREF1017_RS24140 | -
Myo-Inositol 4-Phosphatase | H2O + 1D-myo-inositol 4-phosphate(2-) → myo-inositol + phosphate | cytosol | 3.1.3.25 | HMPREF1017_RS24140 | -
myo-Inositol-hexakisphosphate 6-phosphohydrolase | H2O + myo-inositol hexakisphosphate(12-) ⇌ myo-inositol 1,3,4,5,6-pentakisphosphate(10-) + phosphate | cytosol | - | HMPREF1017_RS20980 or serB | -
ATP:1-phosphatidyl-1D-myo-inositol-4-phosphate 5-phosphotransferase | ATP + 1-phosphatidyl-1D-myo-inositol 4-phosphate(3-) ⇌ ADP + H+ + phosphatidylinositol 4,5-bisphosphate | cytosol | - | WP_004307408.1 | -

Genes: HMPREF1017_RS02080, HMPREF1017_RS10935, HMPREF1017_RS04975, HMPREF1017_RS04970, WP_004307026.1, HMPREF1017_RS03200, HMPREF1017_RS15325, HMPREF1017_RS24140, HMPREF1017_RS20980, serB, WP_004307408.1